Inositol phosphate metabolism in Lacticaseibacillus rhamnosus
Subsystem of Lactobacillus rhamnosus strain 784_LRHA (Tjmoutinho/Lactobacillus), a genome-scale metabolic model of Lacticaseibacillus rhamnosus. It holds 6 reactions and 6 genes.
The model file names no subsystems; reactions are grouped by the subsystem or pathway that their identifiers have in BiGG, VMH, KEGG or MetaCyc, so a group may be only a fragment of its pathway.

- H2O + Inositol 1-phosphate → Phosphate + L-Inositol in the cytosol. 1D-myo-Inositol 1-phosphate phosphohydrolase (EC 3.1.3.25), encoded by 47715__SBML_DOTpSBML_DOT__peg_._1755.
- ATP + Inositol 1,3,4,6-tetrakisphosphate ⇌ ADP + Inositol 1,3,4,5,6-pentakisphosphate in the cytosol. ATP:1D-myo-inositol-1,3,4,6-tetrakisphosphate 5-phosphotransferase (EC 2.7.1.140), encoded by 47715__SBML_DOTpSBML_DOT__peg_._1237 or 47715__SBML_DOTpSBML_DOT__peg_._694.
- H2O + Inositol 4-phosphate → Phosphate + L-Inositol in the cytosol. 1D-myo-Inositol 4-phosphate phosphohydrolase (EC 3.1.3.25), encoded by 47715__SBML_DOTpSBML_DOT__peg_._1755.
- 2-Inosose → H2O + DKDI in the cytosol. 2,4,6/3,5-Pentahydroxycyclohexanone hydro-lyase (EC 4.2.1.44), encoded by 47715__SBML_DOTpSBML_DOT__peg_._1443.
- H2O + DKDI → H+ + 5-Deoxy glucuronic acid in the cytosol. 3D-(3,5/4)-Trihydroxycyclohexane-1,2-dione acylhydrolase (decyclizing) (EC 3.7.1.-, 3.7.1.22), encoded by 47715__SBML_DOTpSBML_DOT__peg_._1446.
- 5-Deoxy glucuronic acid ⇌ DKH in the cytosol. 5-Deoxy-glucuranate isomerase (EC 5.3.1.-), encoded by 47715__SBML_DOTpSBML_DOT__peg_._1448.

Genes: 47715__SBML_DOTpSBML_DOT__peg_._1755, 47715__SBML_DOTpSBML_DOT__peg_._1237, 47715__SBML_DOTpSBML_DOT__peg_._694, 47715__SBML_DOTpSBML_DOT__peg_._1448, 47715__SBML_DOTpSBML_DOT__peg_._1443, 47715__SBML_DOTpSBML_DOT__peg_._1446